Purine salvage pathway in Ralstonia pseudosolanacearum GMI1000
Subsystem of Ralstonia solanacearum GMI1000 iRP1476 (SysBioInra/RBApy), a genome-scale metabolic model of Ralstonia pseudosolanacearum GMI1000. It holds 36 reactions and 18 genes.

reaction | equation | compartment | EC | gene rule | PMID
HXAND: hypoxanthine_dehydrogenase | NAD+ + H2O + Hypoxanthine => proton H + Xanthine + Nicotinamide adenine dinucleotide reduced | cytoplasm | 1.17.1.4 | RSc2097 and RSc2096 and RSc2095 | -
ADA: Adenosine_deaminase | proton H + H2O + Adenosine => Ammonium + Inosine | cytoplasm | 3.5.4.4 | RSc2098 | -
GUAD: guanine_deaminase | proton H + Guanine + H2O => Ammonium + Xanthine | cytoplasm | 3.5.4.3 | RSc2099 | -
XAND: xanthine_dehydrogenase | H2O + NAD+ + Xanthine => Urate + proton H + Nicotinamide adenine dinucleotide reduced | cytoplasm | 1.17.1.4 | RSc2097 and RSc2096 and RSc2095 | -
DADA: Deoxyadenosine_deaminase | proton H + Deoxyadenosine + H2O => Ammonium + Deoxyinosine | cytoplasm | 3.5.4.4 | RSc2098 | -
DINSK: deoxyinosine kinase | ATP + Deoxyinosine => proton H + dIMP + ADP | cytoplasm | 2.7.1.113 | RSc2629 | -
NTD12: 5 nucleotidase dIMP | dIMP + H2O => Deoxyinosine + Phosphate | cytoplasm | 3.1.3.5 | RSc1204 | -
URIC: uricase | 2 H2O + Urate + Dioxygen => Hydrogen_peroxide + Allantoin + CO2 | cytoplasm | 1.7.3.3 | NoAssignment | -
XPPT: xanthine_phosphoribosyltransferase | Xanthine + 5 Phospho alpha D ribose 1 diphosphate => Diphosphate + Xanthosine 5 phosphate | cytoplasm | 2.4.2.8 | RSc2812 | -
NTD10: 5 nucleotidase XMP | H2O + Xanthosine 5 phosphate => Phosphate + Xanthosine | cytoplasm | 3.1.3.5 | RSc1204 | -
URIH: Uridine_hydrolase | Uridine + H2O => Uracil + D_Ribose | cytoplasm | 3.2.2.8 | RSc2548 | -
CYTDH: Cytidine_hydrolase | H2O + Cytidine => Cytosine + D_Ribose | cytoplasm | 3.2.2.8 | RSc2548 | -
23PDE9pp: 2 3 cyclic nucleotide phosphodiesterase GMP periplasm | H2O + 2 3 Cyclic GMP => 3 GMP + proton H | periplasm | 3.1.4.16 | RSc3363 | -
3NTD9pp: 3 nucleotidase GMP periplasm | H2O + 3 GMP => Phosphate + Guanosine | periplasm | 3.1.3.6 | RSc3363 | -
HXPRT: hypoxanthine phosphoribosyltransferase Hypoxanthine | 5 Phospho alpha D ribose 1 diphosphate + Hypoxanthine => IMP + Diphosphate | cytoplasm | 2.4.2.8 | RSc2812 | -
NTD11: 5 nucleotidase IMP | H2O + IMP => Inosine + Phosphate | cytoplasm | 3.1.3.5 | RSc1204 | -
ADK4: adentylate kinase ITP | AMP + ITP <=> ADP + IDP | cytoplasm | 2.7.4.10 | RSc2533 | -
ADK3: adentylate kinase GTP | AMP + GTP <=> ADP + GDP | cytoplasm | 2.7.4.10 | RSc2533 | -
ADPT2: adenine_phosphoribosyltransferase | 5 Phospho alpha D ribose 1 diphosphate + 5 Amino 4 imidazolecarboxyamide => Diphosphate + 5 Amino 1 5 Phospho D ribosyl imidazole 4 carboxamide | cytoplasm | 2.4.2.7 | RSc0417 | -
NTPP10: Nucleoside triphosphate pyrophosphorylase ditp | dITP + H2O => Diphosphate + dIMP + proton H | cytoplasm | 3.6.1.19 | RSc2160 | -
NTPP11: Nucleoside triphosphate pyrophosphorylase xtp | XTP + H2O => Diphosphate + Xanthosine 5 phosphate + proton H | cytoplasm | 3.6.1.19 | RSc2160 | -
HIUHase: 5 hydroxyisourate hydrolase | H2O + 5-hydroxyisourate => 5 hydroxy 2 oxo 4 ureido 2 5 dihydro 1H imidazole 5 carboxylate + proton H | cytoplasm | 3.5.2.17 | RSc2116 | -
GUAPRT: guanine_phosphoribosyltransferase | 5 Phospho alpha D ribose 1 diphosphate + Guanine => GMP + Diphosphate | cytoplasm | 2.4.2.8 | RSc2812 | -
NTD9: 5 nucleotidase GMP | GMP + H2O => Phosphate + Guanosine | cytoplasm | 3.1.3.5 | RSc1204 | -
NTPTP2: Nucleoside triphosphate tripolyhydrolase | H2O + GTP => Guanosine + Inorganic_triphosphate | cytoplasm | 3.1.5.1 | RSc2968 | -
NTPTP1: Nucleoside triphosphate tripolyhydrolase | dGTP + H2O => Inorganic_triphosphate + Deoxyguanosine | cytoplasm | 3.1.5.1 | RSc2968 | -
DGNSK: deoxyguanosine kinase | Deoxyguanosine + ATP => dGMP + proton H + ADP | cytoplasm | 2.7.1.113 | RSc2629 | -
NTD8: 5 nucleotidase dGMP | H2O + dGMP => Deoxyguanosine + Phosphate | cytoplasm | 3.1.3.5 | RSc1204 | -
AMPN: AMP_nucleosidase | AMP + H2O => Adenine + alpha D Ribose 5 phosphate | cytoplasm | 3.2.2.4 | RSp0214 | -
ADPT: adenine_phosphoribosyltransferase | 5 Phospho alpha D ribose 1 diphosphate + Adenine => AMP + Diphosphate | cytoplasm | 2.4.2.7 | RSc0417 | -
NTD7: 5 nucleotidase AMP | H2O + AMP => Adenosine + Phosphate | cytoplasm | 3.1.3.5 | RSc1204 | -
NTPP9: Nucleoside triphosphate pyrophosphorylase itp | ITP + H2O => IMP + Diphosphate + proton H | cytoplasm | 3.6.1.19 | RSc2160 | -
NTPP5: Nucleoside triphosphate pyrophosphorylase datp | dATP + H2O => Diphosphate + proton H + dAMP | cytoplasm | 3.6.1.19, 3.6.1.9 | RSc0468 | -
NTD6: 5 nucleotidase dAMP | dAMP + H2O => Phosphate + Deoxyadenosine | cytoplasm | 3.1.3.5 | RSc1204 | -
23PDE7pp: 2 3 cyclic nucleotide phosphodiesterase AMP periplasm | 2 3 Cyclic AMP + H2O => 3 AMP + proton H | periplasm | 3.1.4.16 | RSc3363 | -
3NTD7pp: 3 nucleotidase AMP periplasm | 3 AMP + H2O => Adenosine + Phosphate | periplasm | 3.1.3.6 | RSc3363 | -